# D-Amino acid metabolism - Citrobacter sp. XT1-2-2
KEGG pathway cix00470
Organism: Citrobacter sp. XT1-2-2 (Prokaryotes > Bacteria > Enterobacteria > Citrobacter)
The steps and any description are KEGG's general ones. This genome's genes are matched to them by orthology.
Only part of this genome's gene assignments is listed here.
Class: Metabolism > Metabolism of other amino acids

Reactions:
- L-Arginine <=> D-Arginine (R00567, EC 5.1.1.10). Catalysed by amino-acid racemase: M4I31_04470.
- L-Alanine <=> D-Alanine (R00401, EC 5.1.1.1). Catalysed by alanine racemase: dadX (M4I31_10230), alr (M4I31_22005).
- D-Alanine => D-Alanyl-D-alanine. ATP + 2 D-Alanine <=> ADP + Orthophosphate + D-Alanyl-D-alanine (R01150, EC 6.3.2.4). Catalysed by D-alanine-D-alanine ligase: ddlA (M4I31_18055), M4I31_19700.
- L-Aspartate <=> D-Aspartate (R00491, EC 5.1.1.13). Catalysed by aspartate racemase: M4I31_08160.
- L-Glutamine <=> D-Glutamine (R00579, EC 5.1.1.10). Catalysed by amino-acid racemase: M4I31_04470.
- D-Glutamine => D-Glutamate. D-Glutamine + H2O <=> D-Glutamate + Ammonia (R01579, EC 3.5.1.2). Catalysed by glutaminase: glsB (M4I31_11905), glsA (M4I31_15990).
- D-Glutamate => UDP-N-acetylmuramoyl-L-alanyl-D-glutamate. ATP + UDP-N-acetylmuramoyl-L-alanine + D-Glutamate <=> ADP + Orthophosphate + UDP-N-acetylmuramoyl-L-alanyl-D-glutamate (R02783, EC 6.3.2.9). Catalysed by UDP-N-acetylmuramoylalanine--D-glutamate ligase: murD (M4I31_19720).
- N-Acetyl-D-glutamate <=> N-Acetyl-L-glutamate (R13097, EC 5.1.1.25). Catalysed by L-Ala-D/L-Glu epimerase / N-acetyl-D-glutamate racemase: ycjG (M4I31_10990).
- L-Glutamate <=> D-Glutamate (R00260, EC 5.1.1.3). Catalysed by glutamate racemase: murI (M4I31_22535).
- L-Serine <=> D-Serine (R00589, EC 5.1.1.10). Catalysed by amino-acid racemase: M4I31_04470.
- D-Serine <=> Pyruvate. D-Serine <=> Pyruvate + Ammonia (R00221, EC 4.3.1.18). Catalysed by D-serine dehydratase: dsdA (M4I31_00085).
- L-Ornithine <=> D-Ornithine (R00672, EC 5.1.1.10). Catalysed by amino-acid racemase: M4I31_04470.
- D-Phenylalanine => Phenylpyruvate. D-Phenylalanine + H2O + Quinone <=> Phenylpyruvate + Ammonia + Hydroquinone (R01374, EC 1.4.5.1). Catalysed by D-amino-acid dehydrogenase: M4I31_10225.
- L-Cysteine <=> D-Cysteine (R00903, EC 5.1.1.10). Catalysed by amino-acid racemase: M4I31_04470.
- D-Cysteine => Pyruvate. D-Cysteine + H2O <=> Hydrogen sulfide + Ammonia + Pyruvate (R01874, EC 4.4.1.15). Catalysed by D-cysteine desulfhydrase: dcyD (M4I31_09515).
- LL-2,6-Diaminoheptanedioate <=> meso-2,6-Diaminoheptanedioate (R02735, EC 5.1.1.7). Catalysed by diaminopimelate epimerase: dapF (M4I31_23540).
- meso-2,6-Diaminoheptanedioate => L-Lysine. meso-2,6-Diaminoheptanedioate <=> L-Lysine + CO2 (R00451, EC 4.1.1.20). Catalysed by diaminopimelate decarboxylase: lysA (M4I31_04480).
- L-Lysine <=> D-Lysine (R00460, EC 5.1.1.10). Catalysed by amino-acid racemase: M4I31_04470.
